sucrose degradation II (sucrose synthase) in an organism or community that the file does not name
Subsystem of BH (cumbof/muODE), a genome-scale metabolic model of an organism or community that the file does not name. It holds 12 reactions and 4 genes.

1. ATP:D-fructose 6-phosphotransferase, EC 2.7.1.1, 2.7.1.2
   ATP + D-Fructose -> H+ + ADP + D-fructose-6-phosphate  (cytosol)
   Genes: CP136423_1_658
   KEGG R00760; MetaNetX MNXR106668

2. D-glucose-6-phosphate aldose-ketose-isomerase, EC 5.3.1.9
   D-glucose-6-phosphate <-> D-fructose-6-phosphate  (cytosol)
   Genes: CP136423_1_304
   KEGG R00771; MetaNetX MNXR106678

3. beta-D-Glucose 6-phosphate ketol-isomerase, EC 5.3.1.9
   beta-D-Glucose 6-phosphate <-> D-fructose-6-phosphate  (cytosol)
   Genes: CP136423_1_304

4. alpha-D-Glucose 1-phosphate 1,6-phosphomutase, EC 5.4.2.2
   Glucose-1-phosphate <-> D-glucose-6-phosphate  (cytosol)
   Genes: CP136423_1_784
   KEGG R08639; MetaNetX MNXR102548

5. alpha-D-Glucose 6-phosphate ketol-isomerase, EC 5.3.1.9
   D-glucose-6-phosphate <-> beta-D-Glucose 6-phosphate  (cytosol)
   Genes: CP136423_1_304

6. alpha-D-glucose 1,6-phosphomutase, EC 5.4.2.2
   Glucose-1-phosphate <-> beta-D-Glucose 6-phosphate  (cytosol)
   Genes: CP136423_1_784

7. D-Ribose 1,5-phosphomutase, EC 5.4.2.7
   Ribose 1-phosphate <-> ribose-5-phosphate  (cytosol)
   Genes: CP136423_1_1019 or CP136423_1_784
   MetaNetX MNXR106810

8. alpha-D-Hexose 1-phosphate 1,6-phosphomutase, EC 5.4.2.2
   alpha-D-Hexose 1-phosphate <-> alpha-D-Hexose 6-phosphate  (cytosol)
   Genes: CP136423_1_784
   KEGG R03319; MetaNetX MNXR108091

9. ATP:D-fructose 6-phosphotransferase, EC 2.7.1.1, 2.7.1.2
   ATP + D-Fructose -> H+ + ADP + 6-O-phosphonato-beta-D-fructofuranose  (cytosol)
   Genes: CP136423_1_658

10. alpha-D-Glucose 6-phosphate ketol-isomerase, EC 5.3.1.9
   6-O-phosphonato-alpha-D-glucopyranose <-> 6-O-phosphonato-beta-D-fructofuranose  (cytosol)
   Genes: CP136423_1_304

11. D-Ribose 1,5-phosphomutase, EC 5.4.2.7
   Ribose 1-phosphate <-> alpha-D-Ribose 5-phosphate  (cytosol)
   Genes: CP136423_1_1019 or CP136423_1_784

12. ATP:D-fructose 6-phosphotransferase, EC 2.7.1.1, 2.7.1.2
   ATP + FRUCTOSE -> H+ + ADP + 6-O-phosphonato-beta-D-fructofuranose  (cytosol)
   Genes: CP136423_1_658

Genes: CP136423_1_658, CP136423_1_304, CP136423_1_784, CP136423_1_1019